4-aminophenol degradation in an organism or community that the file does not name
Subsystem of Leptolyngbya_sp.O-77 (paromita98/RECONSTRUCTION-OF-GENOME-SCALE-METABOLIC-MODEL), a genome-scale metabolic model of an organism or community that the file does not name. It holds 3 reactions and 4 genes.

1. 3-oxoadipate:NAD+ oxidoreductase, EC 1.3.1.32
   H+ + NADH + Maleylacetate -> NAD + 3-Oxoadipate  (cytosol)
   Genes: NZ_AP017367_1_1610147_1608759 or NZ_AP017367_1_3377045_3378466 or NZ_AP017367_1_3406301_3404772 or NZ_AP017367_1_834829_833447

2. 3-oxoadipate:NADP+ oxidoreductase, EC 1.3.1.32
   H+ + NADPH + Maleylacetate -> NADP + 3-Oxoadipate  (cytosol)
   Genes: NZ_AP017367_1_1610147_1608759 or NZ_AP017367_1_3377045_3378466 or NZ_AP017367_1_3406301_3404772 or NZ_AP017367_1_834829_833447

3. maleylacetate reductase, EC 1.3.1.32
   H+ + NADH + 5-Methylmaleylacetate -> NAD + 2-Methyl-3-oxoadipate  (cytosol)
   Genes: NZ_AP017367_1_1610147_1608759 or NZ_AP017367_1_3377045_3378466 or NZ_AP017367_1_3406301_3404772 or NZ_AP017367_1_834829_833447

Genes: NZ_AP017367_1_1610147_1608759, NZ_AP017367_1_3377045_3378466, NZ_AP017367_1_3406301_3404772, NZ_AP017367_1_834829_833447